Riboflavin metabolism - Mycobacterium tuberculosis F11
KEGG pathway mtf00740
Organism: Mycobacterium tuberculosis F11 (Prokaryotes > Bacteria > Actinomycetota > Mycobacterium)
Derived from the reference map by orthology, which does not show that the pathway is active here.
Class: Metabolism > Metabolism of cofactors and vitamins

Riboflavin biosynthesis, plants and bacteria, GTP => riboflavin/FMN/FAD (module M00125, partly present):
Step 1: GTP => 2,5-Diamino-6-(5-phospho-D-ribosylamino)pyrimidin-4(3H)-one. GTP + 4 H2O <=> Formate + 2,5-Diamino-6-(5-phospho-D-ribosylamino)pyrimidin-4(3H)-one + 2 Orthophosphate (R00425, EC 3.5.4.25). Catalysed by 3,4-dihydroxy 2-butanone 4-phosphate synthase / GTP cyclohydrolase II: TBFG_11444, TBFG_11969.
Step 2: 2,5-Diamino-6-(5-phospho-D-ribosylamino)pyrimidin-4(3H)-one => 5-Amino-6-(5'-phosphoribosylamino)uracil. 2,5-Diamino-6-(5-phospho-D-ribosylamino)pyrimidin-4(3H)-one + H2O <=> 5-Amino-6-(5'-phosphoribosylamino)uracil + Ammonia (R03459, EC 3.5.4.26). Catalysed by diaminohydroxyphosphoribosylaminopyrimidine deaminase / 5-amino-6-(5-phosphoribosylamino)uracil reductase: TBFG_11438.
Step 3: 5-Amino-6-(5'-phosphoribosylamino)uracil => 5-Amino-6-(5'-phospho-D-ribitylamino)uracil. 5-Amino-6-(5'-phospho-D-ribitylamino)uracil + NADP+ <=> 5-Amino-6-(5'-phosphoribosylamino)uracil + NADPH + H+ (R03458, EC 1.1.1.193). Catalysed by diaminohydroxyphosphoribosylaminopyrimidine deaminase / 5-amino-6-(5-phosphoribosylamino)uracil reductase: TBFG_11438.
Step 4: 5-Amino-6-(5'-phospho-D-ribitylamino)uracil => 5-Amino-6-(1-D-ribitylamino)uracil. Reaction R07280. No gene is listed for this step.
Step 5: New starting compound: D-Ribulose 5-phosphate => L-3,4-Dihydroxybutan-2-one 4-phosphate. D-Ribulose 5-phosphate <=> L-3,4-Dihydroxybutan-2-one 4-phosphate + Formate (R07281, EC 4.1.99.12). Catalysed by 3,4-dihydroxy 2-butanone 4-phosphate synthase / GTP cyclohydrolase II: TBFG_11444, TBFG_11969.
Step 6: 5-Amino-6-(1-D-ribitylamino)uracil + L-3,4-Dihydroxybutan-2-one 4-phosphate => 6,7-Dimethyl-8-(D-ribityl)lumazine. 5-Amino-6-(1-D-ribitylamino)uracil + L-3,4-Dihydroxybutan-2-one 4-phosphate <=> 6,7-Dimethyl-8-(D-ribityl)lumazine + 2 H2O + Orthophosphate (R04457, EC 2.5.1.78). Catalysed by 6,7-dimethyl-8-ribityllumazine synthase: TBFG_11445.
Step 7: 6,7-Dimethyl-8-(D-ribityl)lumazine => Riboflavin. 2 6,7-Dimethyl-8-(D-ribityl)lumazine <=> Riboflavin + 5-Amino-6-(1-D-ribitylamino)uracil (R00066, EC 2.5.1.9). Catalysed by riboflavin synthase: TBFG_11441.
Step 8: Riboflavin => FMN. ATP + Riboflavin <=> ADP + FMN (R00549, EC 2.7.1.26). Catalysed by riboflavin kinase / FMN adenylyltransferase: TBFG_12799.
Step 9: FMN => FAD. ATP + FMN <=> Diphosphate + FAD (R00161, EC 2.7.7.2). Catalysed by riboflavin kinase / FMN adenylyltransferase: TBFG_12799.

Further reactions:
  Reduced FMN => Dimethylbenzimidazole. Reduced FMN + Oxygen <=> Dimethylbenzimidazole + D-Erythrose 4-phosphate + H2O (R09083, EC 1.13.11.79). Catalysed by 5,6-dimethylbenzimidazole synthase: TBFG_10311.
